SRR9221926.asm1 (Gibbons-Lab/2021_microbiome_course_data): Transport, ABC system
Organism: an organism or community that the file does not name
8 reactions and 13 genes.
The model file names no subsystems; reactions are grouped by the subsystem or pathway that their identifiers have in BiGG, VMH, KEGG or MetaCyc, so a group may be only a fragment of its pathway.

reaction | equation | compartment | EC | gene rule | PMID
GABA transport via ABC system  periplasm | 4-Aminobutanoate [periplasm] + ATP [cytosol] + H2O [cytosol] → 4-Aminobutanoate [cytosol] + ADP [cytosol] + H+ [cytosol] + Phosphate [cytosol] | several | - | k141_623_613 | -
L Alaninylglutamate  LalaLglu  transport via ABC system  periplasm | L-alanine-L-glutamate [periplasm] + ATP [cytosol] + H2O [cytosol] → L-alanine-L-glutamate [cytosol] + ADP [cytosol] + H+ [cytosol] + Phosphate [cytosol] | several | - | (k141_625_112 and k141_625_113 and k141_625_115 and k141_782_29) or (k141_625_110 and k141_625_112 and k141_625_113 and k141_625_115 and k141_782_29) | -
Carnosine transport via ABC system  periplasm | ATP [cytosol] + L-Carnosine [periplasm] + H2O [cytosol] → ADP [cytosol] + L-Carnosine [cytosol] + H+ [cytosol] + Phosphate [cytosol] | several | - | (k141_625_112 and k141_625_113 and k141_625_115 and k141_782_29) or (k141_625_110 and k141_625_112 and k141_625_113 and k141_625_115 and k141_782_29) | -
Phenylacetaldehyde transport via ABC system  periplasm | ATP [cytosol] + H2O [cytosol] + Phenylacetaldehyde [periplasm] → ADP [cytosol] + H+ [cytosol] + Phenylacetaldehyde [cytosol] + Phosphate [cytosol] | several | - | k141_625_60 | -
Phenyl ethylamine transport via ABC system  periplasm | ATP [cytosol] + H2O [cytosol] + Phenethylamine [periplasm] → ADP [cytosol] + H+ [cytosol] + Phenethylamine [cytosol] + Phosphate [cytosol] | several | - | k141_625_60 | -
Siroheme transport via ABC system  periplasm to cytosol | ATP [cytosol] + H2O [cytosol] + Siroheme [periplasm] → ADP [cytosol] + H+ [cytosol] + Phosphate [cytosol] + Siroheme [cytosol] | several | - | k141_782_12 | -
Urea transport via ABC system (periplasm) | ATP [cytosol] + H2O [cytosol] + Urea [periplasm] → ADP [cytosol] + H+ [cytosol] + Phosphate [cytosol] + Urea [cytosol] | several | - | k141_623_64 and k141_623_66 and k141_623_67 | -
Pentanesulfonate transport via ABC system  periplasm | ATP [cytosol] + H2O [cytosol] + Pentanesulfonate [periplasm] → ADP [cytosol] + H+ [cytosol] + Pentanesulfonate [cytosol] + Phosphate [cytosol] | several | - | k141_2395_61 and k141_2395_62 | -

Genes: k141_623_613, k141_625_112, k141_625_113, k141_625_115, k141_782_29, k141_625_110, k141_625_60, k141_782_12, k141_623_64, k141_623_66, k141_623_67, k141_2395_61, k141_2395_62